One subsystem of 1282.4634 (emmamglass/PATHGENN), a genome-scale metabolic model of Staphylococcus epidermidis: 12 reactions and 14 genes.
The model file names no subsystems; reactions are grouped by the subsystem or pathway that their identifiers have in BiGG, VMH, KEGG or MetaCyc, so a group may be only a fragment of its pathway.
Identifiers like sld:T261_0279 are KEGG genes, often of other species, which seem to stand in for this genome's matching genes.

reaction | equation | compartment | EC | gene rule | PMID
Imidazole acetaldehyde:NAD+ oxidoreductase | Imidazole acetaldehyde + H2O + NAD <-> 4-Imidazoleacetate + NADH + 2 H+ | cytosol | 1.2.1.3 | sld:T261_0279 or ser:SERP2084 or ser:SERP1729 or seps:DP17_549 | -
Phosphoribosyladenosine Triphosphate:Pyrophosphate Phosphoribosyltransferase | ATP + PRPP -> PPi + H+ + Phosphoribosyl-ATP | cytosol | 2.4.2.17 | sep:SE0271 | -
Phosphoribosyl-Atp Pyrophosphatase | Phosphoribosyl-ATP + H2O -> Phosphoribosyl-AMP + PPi + 2 H+ | cytosol | 3.6.1.31 | sep:SE0277 | -
1-(5-phospho-D-ribosyl)-AMP 1,6-hydrolase | H2O + Phosphoribosyl-AMP <-> phosphoribosylformiminoaicar-phosphate | cytosol | 3.5.4.19 | sep:SE0277 | -
1-(5-Phosphoribosyl)-5-[(5-Phosphoribosylamino)Methylideneamino]Imidazole-4-Carboxamide Ketol-Isomerase | phosphoribosylformiminoaicar-phosphate <-> phosphoribulosylformimino-AICAR-phosphate | cytosol | 5.3.1.16 | sep:SE0275 | -
GLUTAMIDOTRANS-RXN | phosphoribulosylformimino-AICAR-phosphate + L-Glutamine -> D-erythro-imidazol-glycerol-phosphate + AICAR + L-Glutamate + H+ | cytosol | 2.4.2.-, 4.1.3.-, 4.3.2.10 | sep:SE0274 or sep:SE0276 | -
N-Formimino-L-glutamate formiminohydrolase | Formamide + L-Glutamate -> N-Formimino-L-glutamate + H2O | cytosol | 3.5.3.8 | ser:SERP1919 | -
5-Amino-2-oxopentanoate:2-oxoglutarate aminotransferase | L-Glutamate + imidazole acetol-phosphate <-> 2-Oxoglutarate + L-histidinol-phosphate | cytosol | 2.6.1.9 | ser:SERP0387 | -
HISTIDPHOS-RXN | L-histidinol-phosphate + H2O -> L-Histidinol + Phosphate | cytosol | 3.1.3.15 | mpg:Theba_0771 | -
Histidinol dehydrogenase | NAD + L-Histidinol <-> NADH + H+ + L-Histidinal | cytosol | 1.1.1.23 | sep:SE0272 | -
Histidinal dehydrogenase | L-Histidinal + H2O + NAD <-> L-Histidine + NADH + 2 H+ | cytosol | 1.1.1.23 | sep:SE0272 | -
D-erythro-1-(Imidazol-4-yl)glycerol 3-phosphate hydro-lyase | D-erythro-imidazol-glycerol-phosphate -> imidazole acetol-phosphate + H2O | cytosol | 4.2.1.19 | sep:SE0273 | -

Genes: sep:SE0274, sep:SE0276, sep:SE0277, sld:T261_0279, ser:SERP2084, ser:SERP1729, seps:DP17_549, ser:SERP1919, sep:SE0273, mpg:Theba_0771, ser:SERP0387, sep:SE0275, sep:SE0271, sep:SE0272

Subsystem: Histidine metabolism